Cyclic nucleotide metabolism in Saccharomyces cerevisiae S288C
Subsystem of tarmod2 (hongzhonglu/AlphaGEM), a genome-scale metabolic model of Saccharomyces cerevisiae S288C. It holds 3 reactions and 1 gene.

1. ADP-ribose 2,3-cyclic phosphodiesterase (r_0155), EC 3.1.4.37
   2',3'-cyclic AMP + H2O -> adenosine 2'-phosphate + H+  (cytosol)
   Genes: Q59PZ7
   Evidence: PMID 10734185
   Note: model.S(601,134) curated (PR #222)

2. cyclic phosphodiesterase (r_4372), EC 3.1.4.37
   H2O + 2',3'-cyclic UMP -> H+ + uridine 2'-phosphate  (cytosol)
   Genes: Q59PZ7
   Note: added after the Biolog update (PR #149); rhea:37239;2',3'-cyclic UMP_P Source

3. cyclic phosphodiesterase (r_4388), EC 3.1.4.37
   H2O + 2',3'-cyclic CMP -> H+ + cytidine 2'-phosphate  (cytosol)
   Genes: Q59PZ7
   Note: added after the Biolog update (PR #149); rhea:41956;cytidine 2'-phosphate_P Source